One subsystem of filtered-Reactions.tbl (DriesClose/Validation-PaRMMoSaHN), a genome-scale metabolic model of an organism or community that the file does not name: 5 reactions and 6 genes.

reaction | equation | compartment | EC | gene rule | PMID
Propanoyl-CoA:carbon-dioxide ligase (ADP-forming) | ATP + H2CO3 + Propionyl-CoA → H+ + ADP + Phosphate + D-methylmalonyl-CoA | cytosol | 6.4.1.3 | KMAKEL_21545 | -
Acetyl-CoA carbon-dioxide ligase | Acetyl-CoA + carboxybiotin → Malonyl-CoA + BIOT | cytosol | 2.1.3.15 | KMAKEL_15500 or KMAKEL_19625 | -
butanoyl-CoA:carbon-dioxide ligase (ADP-forming) | 4 H+ + ATP + H2CO3 + Butyryl-CoA → ADP + Phosphate + Ethylmalonyl-CoA | cytosol | 6.4.1.3 | KMAKEL_21545 | -
biotin-carboxyl-carrier-protein:carbon-dioxide ligase (ADP-forming) | ATP + H2CO3 + Holo-[carboxylase] → H+ + ADP + Phosphate + Carboxybiotin-carboxyl-carrier protein | cytosol | 6.3.4.14 | KMAKEL_01430 or KMAKEL_15495 or KMAKEL_19630 | -
Acetyl-CoA:carbon-dioxide ligase (ADP-forming) | Acetyl-CoA + Carboxybiotin-carboxyl-carrier protein → Malonyl-CoA + Holo-[carboxylase] | cytosol | 2.1.3.15 | KMAKEL_15500 or KMAKEL_19625 | -

Subsystem: 3-hydroxypropanoate cycle